EMBL GEMs Streptococcus anginosus C238: Alanine and Aspartate Metabolism
Organism: Streptococcus anginosus C238
5 reactions and 5 genes.
The model file names no subsystems; reactions are grouped by the subsystem or pathway that their identifiers have in BiGG, VMH, KEGG or MetaCyc, so a group may be only a fragment of its pathway.

- L-Alanine ⇌ D-Alanine in the cytosol. Alanine racemase (EC 5.1.1.1), encoded by WP_003035546.1.
- 2-Oxoglutarate + L-Alanine ⇌ L-Glutamate + Pyruvate in the cytosol. L-alanine transaminase (EC 2.6.1.2), encoded by WP_003035582.1.
- 2-Oxoglutarate + L-Aspartate ⇌ L-Glutamate + Oxaloacetate in the cytosol. Aspartate transaminase (EC 2.6.1.1), encoded by WP_003036807.1.
- L-Asparagine + H2O → L-Aspartate + Ammonium in the cytosol. L-asparaginase (EC 3.5.1.38), encoded by WP_020999787.1.
- L-Aspartate + ATP + L-Glutamine + H2O → AMP + L-Asparagine + L-Glutamate + H+ + Diphosphate in the cytosol. Asparagine synthase (glutamine-hydrolysing) (EC 6.3.5.4), encoded by WP_020999418.1.

Genes: WP_003035546.1, WP_003035582.1, WP_020999787.1, WP_020999418.1, WP_003036807.1